# Cardiolipin Biosynthesis CL(20:4(5Z,8Z,11Z,14Z)/18:0/16:0/18:0) (SMP0238553)

Organism: Homo sapiens
Category: Metabolite Pathway / Metabolic

## Reactions among these elements
1. Dihydroxyacetone phosphate + NADH => Glycerol 3-phosphate + NAD; enzyme: Glycerol-3-phosphate dehydrogenase [NAD(+)], cytoplasmic (GPD1)
2. Arachidonyl-CoA + Glycerol 3-phosphate => Coenzyme A + LysoPA(20:4(5Z,8Z,11Z,14Z)/0:0); enzyme: Glycerol-3-phosphate acyltransferase (GPAM)
3. LysoPA(20:4(5Z,8Z,11Z,14Z)/0:0) + Stearoyl-CoA => PA(20:4(5Z,8Z,11Z,14Z)/18:0) + Coenzyme A; enzyme: 1-Acyl-sn-glycerol-3-phosphate acyltransferase epsilon (AGPAT5)
4. Cytidine triphosphate + PA(20:4(5Z,8Z,11Z,14Z)/18:0) => Pyrophosphate + CDP-DG(20:4(5Z,8Z,11Z,14Z)/18:0); enzyme: Phosphatidate cytidylyltransferase 2 (CDS2)
5. CDP-DG(20:4(5Z,8Z,11Z,14Z)/18:0) + Glycerol 3-phosphate => PGP(20:4(5Z,8Z,11Z,14Z)/18:0) + Cytidine monophosphate; enzyme: CDP-diacylglycerol--glycerol-3-phosphate 3-phosphatidyltransferase, mitochondrial (PGS1)

## Proteins
Glycerol-3-phosphate dehydrogenase [NAD(+)], cytoplasmic (GPD1, P21695); 1-Acyl-sn-glycerol-3-phosphate acyltransferase epsilon (AGPAT5, Q9NUQ2); Phosphatidate cytidylyltransferase 2 (CDS2, O95674); CDP-diacylglycerol--glycerol-3-phosphate 3-phosphatidyltransferase, mitochondrial (PGS1, Q32NB8); Phosphatidylglycerophosphatase and protein-tyrosine phosphatase 1 (PTPMT1, Q8WUK0); Cardiolipin synthase (CRLS1, Q9UJA2); Glycerol-3-phosphate acyltransferase

## Genes in the diagram
GPAM

## Metabolites
Arachidonyl-CoA; CDP-DG(16:0/18:0); CDP-DG(20:4(5Z,8Z,11Z,14Z)/18:0); Coenzyme A; Cytidine monophosphate; Cytidine triphosphate; Dihydroxyacetone phosphate; Glycerol 3-phosphate; Hydrogen Ion; LysoPA(20:4(5Z,8Z,11Z,14Z)/0:0); NAD; NADH; PA(20:4(5Z,8Z,11Z,14Z)/18:0); PG(16:0/16:0); PGP(20:4(5Z,8Z,11Z,14Z)/18:0); Phosphate; Pyrophosphate; Stearoyl-CoA; Water

## Description
Cardiolipin (CL) is an important component of the inner mitochondrial membrane where it constitutes about 20% of the total lipid composition. It is essential for the optimal function of numerous enzymes that are involved in mitochondrial energy metabolism (Wikipedia). Cardiolipin biosynthesis occurs mainly in the mitochondria, but there also exists an alternative synthesis route for CDP-diacylglycerol that takes place in the endoplasmic reticulum. This second route may supplement this pathway. All membrane-localized enzymes are coloured dark green in the image. First, dihydroxyacetone phosphate (or glycerone phosphate) from glycolysis is used by the cytosolic enzyme glycerol-3-phosphate dehydrogenase [NAD(+)] to synthesize sn-glycerol 3-phosphate. Second, the mitochondrial outer membrane enzyme glycerol-3-phosphate acyltransferase esterifies an acyl-group to the sn-1 position of sn-glycerol 3-phosphate to form 1-acyl-sn-glycerol 3-phosphate (lysophosphatidic acid or LPA). Third, the enzyme 1-acyl-sn-glycerol-3-phosphate acyltransferase converts LPA into phosphatidic acid (PA or 1,2-diacyl-sn-glycerol 3-phosphate) by esterifying an acyl-group to the sn-2 position of the glycerol backbone. PA is then transferred to the inner mitochondrial membrane to continue cardiolipin synthesis. Fourth, magnesium-dependent phosphatidate cytidylyltransferase catalyzes the conversion of PA into CDP-diacylglycerol. Fifth, CDP-diacylglycerol--glycerol-3-phosphate 3-phosphatidyltransferase synthesizes phosphatidylglycerophosphate (PGP). Sixth, phosphatidylglycerophosphatase and protein-tyrosine phosphatase dephosphorylates PGP to form phosphatidylglycerol (PG). Last, cardiolipin synthase catalyzes the synthesis of cardiolipin by transferring a phosphatidyl group from a second CDP-diacylglycerol to PG. It requires a divalent metal cation cofactor.

## References
PMID 16678169, PMID 21173190, PMID 22409430, PMID 18238778, PMID 24549054, PMID 7772607, PMID 14702039, PMID 17974005